# Pantothenate and CoA biosynthesis - Arthrobacter sp. UKPF54-2
KEGG pathway artu00770
Organism: Arthrobacter sp. UKPF54-2 (Prokaryotes > Bacteria > Actinomycetota > Arthrobacter)
Projected from a reference pathway through KEGG orthologs, so not all of it need apply to this organism.
Only part of this genome's gene assignments is listed here.
Class: Metabolism > Metabolism of cofactors and vitamins

## Reactions
* 3-Methyl-2-oxobutanoic acid => 2-Dehydropantoate. 5,10-Methylenetetrahydrofolate + 3-Methyl-2-oxobutanoic acid + H2O <=> Tetrahydrofolate + 2-Dehydropantoate (R01226, EC 2.1.2.11). Catalysed by 3-methyl-2-oxobutanoate hydroxymethyltransferase: panB (E7Y32_15085).
* Pantetheine 4'-phosphate <=> Dephospho-CoA. ATP + Pantetheine 4'-phosphate <=> Diphosphate + Dephospho-CoA (R03035, EC 2.7.7.3). Catalysed by pantetheine-phosphate adenylyltransferase: coaD (E7Y32_11815).
* Pyruvate => (S)-2-Acetolactate. (S)-2-Acetolactate + CO2 <=> 2 Pyruvate (R00226, EC 2.2.1.6). Catalysed by acetolactate synthase I/II/III large subunit: E7Y32_01995; acetolactate synthase I/III small subunit: ilvN (E7Y32_11610).
* (S)-2-Acetolactate => (R)-2,3-Dihydroxy-3-methylbutanoate. (R)-2,3-Dihydroxy-3-methylbutanoate + NADP+ <=> (S)-2-Acetolactate + NADPH + H+ (R04439, EC 1.1.1.86). Catalysed by ketol-acid reductoisomerase: ilvC (E7Y32_11615).
* (R)-2,3-Dihydroxy-3-methylbutanoate => 3-Methyl-2-oxobutanoic acid. (R)-2,3-Dihydroxy-3-methylbutanoate <=> 3-Methyl-2-oxobutanoic acid + H2O (R04441, EC 4.2.1.9). Catalysed by dihydroxy-acid dehydratase: ilvD (E7Y32_11600).

## Modules complete in this genome
* Valine/isoleucine biosynthesis, pyruvate => valine / 2-oxobutanoate => isoleucine (M00019)
* Coenzyme A biosynthesis, pantothenate => CoA (M00120)
